One subsystem of Clostridium difficile 630 (csbl/Jenior_CdifficileGENRE_2021), a genome-scale metabolic model of Clostridioides difficile 630: 20 reactions and 23 genes.
The model file names no subsystems; reactions are grouped by the subsystem or pathway that their identifiers have in BiGG, VMH, KEGG or MetaCyc, so a group may be only a fragment of its pathway.

- ATP + L-Alanine + 0.05 RNA transcription => PPi + AMP + H+ + L-Alanyl-tRNA in the cytosol. L-Alanine:tRNA(Ala) ligase (AMP-forming) (EC 6.1.1.7), encoded by 272563.8.peg.1347.
- ATP + L-Arginine + 0.05 RNA transcription => PPi + AMP + H+ + L-Arginyl-tRNA in the cytosol. L-Arginine:tRNA(Arg) ligase (AMP-forming) (EC 6.1.1.19), encoded by 272563.8.peg.746.
- ATP + L-Asparagine + 0.05 RNA transcription => PPi + AMP + H+ + Asn-tRNA(Asn) in the cytosol. L-Asparagine:tRNA(Asn) ligase (AMP-forming) (EC 6.1.1.22), encoded by 272563.8.peg.2360.
- ATP + L-Aspartate + 0.05 RNA transcription => PPi + AMP + H+ + L-Aspartyl-tRNA(Asp) in the cytosol. L-Aspartate:tRNA(Asp) ligase (AMP-forming) (EC 6.1.1.12, 6.1.1.23), encoded by 272563.8.peg.2866.
- ATP + L-Cysteine + 0.05 RNA transcription => PPi + AMP + H+ + L-Cysteinyl-tRNA(Cys) in the cytosol. L-Cysteine:tRNA(Cys) ligase (AMP-forming) (EC 6.1.1.16), encoded by 272563.8.peg.62.
- ATP + L-Glutamine + 0.05 RNA transcription => PPi + AMP + H+ + Gln-tRNA(Gln) in the cytosol. L-Glutamine:tRNA(Gln) ligase (AMP-forming) (EC 6.1.1.18), encoded by 272563.8.peg.2166.
- ATP + L-Glutamate + 0.05 RNA transcription => PPi + AMP + H+ + Glu-tRNA(Gln) in the cytosol. L-Glutamate:tRNA(Gln) ligase (AMP-forming) (EC 6.1.1.24), encoded by 272563.8.peg.60.
- ATP + Glycine + 0.05 RNA transcription => PPi + AMP + H+ + Glycyl-tRNA(Gly) in the cytosol. Glycine:tRNA(Gly) ligase (AMP-forming) (EC 6.1.1.14), encoded by 272563.8.peg.2551 and 272563.8.peg.2552.
- ATP + L-Histidine + 0.05 RNA transcription => PPi + AMP + H+ + L-Histidyl-tRNA(His) in the cytosol. L-Histidine:tRNA(His) ligase (AMP-forming) (EC 6.1.1.21), encoded by 272563.8.peg.2867.
- ATP + L-Isoleucine + 0.05 RNA transcription => PPi + AMP + H+ + L-Isoleucyl-tRNA(Ile) in the cytosol. L-Isoleucine:tRNA(Ile) ligase (AMP-forming) (EC 6.1.1.5), encoded by 272563.8.peg.2741.
- ATP + L-Leucine + 0.05 RNA transcription => PPi + AMP + H+ + L-Leucyl-tRNA in the cytosol. L-Leucine:tRNA(Leu) ligase (AMP-forming) (EC 6.1.1.4), encoded by 272563.8.peg.2644.
- ATP + L-Lysine + 0.05 RNA transcription => PPi + AMP + H+ + L-Lysyl-tRNA in the cytosol. L-Lysine:tRNALys ligase (AMP-forming) (EC 6.1.1.6), encoded by 272563.8.peg.3722.
- ATP + L-Methionine + 0.05 RNA transcription => PPi + AMP + H+ + L-Methionyl-tRNA in the cytosol. L-Methionine:tRNAMet ligase (AMP-forming) (EC 6.1.1.10), encoded by 272563.8.peg.3708.
- ATP + L-Phenylalanine + 0.05 RNA transcription => PPi + AMP + H+ + L-Phenylalanyl-tRNA(Phe) in the cytosol. L-Phenylalanine:tRNA(Ala) ligase (AMP-forming) (EC 6.1.1.20), encoded by 272563.8.peg.734 and 272563.8.peg.735.
- ATP + L-Proline + 0.05 RNA transcription => PPi + AMP + H+ + L-Prolyl-tRNA(Pro) in the cytosol. L-Proline:tRNA(Pro) ligase (AMP-forming) (EC 6.1.1.15), encoded by 272563.8.peg.58.
- ATP + L-Serine + 0.05 RNA transcription => PPi + AMP + H+ + L-Seryl-tRNA(Ser) in the cytosol. L-Serine:tRNA(Ser) ligase (AMP-forming) (EC 6.1.1.11), encoded by 272563.8.peg.22 or 272563.8.peg.2968.
- ATP + L-Threonine + 0.05 RNA transcription => PPi + AMP + H+ + L-Threonyl-tRNA(Thr) in the cytosol. L-Threonine:tRNA(Thr) ligase (AMP-forming) (EC 6.1.1.3), encoded by 272563.8.peg.601.
- ATP + L-Tryptophan + 0.05 RNA transcription => PPi + AMP + H+ + L-Tryptophanyl-tRNA(Trp) in the cytosol. L-Tryptophan -tRNA(Trp) ligase (AMP-forming) (EC 6.1.1.2), encoded by 272563.8.peg.2733.
- ATP + L-Tyrosine + 0.05 RNA transcription => PPi + AMP + H+ + L-Tyrosyl-tRNA(Tyr) in the cytosol. L-Tyrosine:tRNA(Tyr) ligase (AMP-forming) (EC 6.1.1.1), encoded by 272563.8.peg.1597.
- ATP + L-Valine + 0.05 RNA transcription => PPi + AMP + H+ + L-Valyl-tRNA(Val) in the cytosol. L-Valine:tRNAVal ligase (AMP-forming) (EC 6.1.1.9), encoded by 272563.8.peg.3409.

Subsystem: Aminoacyl-tRNA biosynthesis